Lysine biosynthesis in Dolosigranulum pigrum
Subsystem of 29394.0 (lanl/friendlyNets), a genome-scale metabolic model of Dolosigranulum pigrum. It holds 4 reactions and 2 genes.
The model file names no subsystems; reactions are grouped by the subsystem or pathway that their identifiers have in BiGG, VMH, KEGG or MetaCyc, so a group may be only a fragment of its pathway.

1. N-Succinyl-LL-2,6-diaminoheptanedioate amidohydrolase (rxn01973_c0), EC 3.5.1.18
   N-Succinyl-L-2,6-diaminopimelate + H2O <=> LL-2,6-Diaminopimelate + Succinate  (cytosol)
   Genes: WP_112788259.1

2. rxn03012 (rxn03012_c0), EC 3.5.99.-
   L-2-Amino-6-oxopimelate => tetrahydrodipicolinate + H2O + H+  (cytosol)

3. UDP-N-acetylmuramoyl-L-alanyl-D-glutamate:(L)-meso-2,6-diaminoheptanedioate gamma-ligase (ADP-forming) (rxn02011_c0), EC 6.3.2.13
   meso-2,6-Diaminopimelate + ATP + UDP-N-acetylmuramoyl-L-alanyl-D-glutamate => ADP + Phosphate + H+ + UDP-N-acetylmuramoyl-L-alanyl-D-gamma-glutamyl-meso-2-6-diaminopimelate  (cytosol)

4. UDP-N-acetylmuramoyl-L-alanyl-D-glutamyl-meso-2,6-diaminoheptanedioate:D-alanyl-D-alanine ligase(ADP-forming) (rxn03164_c0), EC 6.3.2.10, 6.3.2.15
   UDP-N-acetylmuramoyl-L-alanyl-D-gamma-glutamyl-meso-2-6-diaminopimelate + ATP + Ala-Ala => ADP + Phosphate + H+ + UDP-N-acetylmuramoyl-L-alanyl-D-glutamyl-6-carboxy-L-lysyl-D-alanyl- D-alanine  (cytosol)
   Genes: WP_112788142.1

Genes: WP_112788142.1, WP_112788259.1